ROS detoxification in Escherichia coli O55 H7 str 3256 97
Subsystem of AGORA2 Escherichia coli O55 H7 str 3256 97, a genome-scale metabolic model of Escherichia coli O55 H7 str 3256 97, version 2.01. It holds 3 reactions and 7 genes.

1. Superoxide Dismutase, EC 1.15.1.1
   2 H+ + 2 superoxide → Hydrogen peroxide + O2  (cytosol)
   Genes: ECO7815_RS09850 or ECO7815_RS00280 or (ECO7815_RS00330 or ECO7815_RS21395)
   KEGG R00275; MetaNetX MNXR104498

2. hydrogen peroxide reductase (thioredoxin), EC 1.11.1.7
   Hydrogen peroxide + Reduced thioredoxin → 2 H2O + Oxidized thioredoxin  (cytosol)
   Genes: ECO7815_RS10510
   MetaNetX MNXR84323

3. Hydrogen-Peroxide:Hydrogen-Peroxide Oxidoreductase Ec:1.11.1.6
   2 Hydrogen peroxide → 2 H2O + O2  (cytosol)
   Genes: ECO7815_RS09650 or ECO7815_RS22605
   MetaNetX MNXR1045

Genes: ECO7815_RS09850, ECO7815_RS00280, ECO7815_RS00330, ECO7815_RS21395, ECO7815_RS10510, ECO7815_RS09650, ECO7815_RS22605